Glycine, serine, alanine, and threonine metabolism in Photobacterium sp SKA34
Subsystem of AGORA2 Photobacterium sp SKA34, a genome-scale metabolic model of Photobacterium sp SKA34, version 2.01. It holds 23 reactions and 27 genes.
Reactions are grouped by the subsystem they have in other AGORA2 strains.

reaction | equation | compartment | EC | gene rule | PMID
aspartate kinase, irreversible | L-aspartate + ATP => 4-Phospho-L-aspartate + ADP | cytoplasm | - | Photobacterium_sp_SKA34__.RAST.CDS.4504 or Photobacterium_sp_SKA34__.RAST.CDS.1393 or Photobacterium_sp_SKA34__.RAST.CDS.756 or Photobacterium_sp_SKA34__.RAST.CDS.563 | -
aspartate-semialdehyde dehydrogenase | L-Aspartate 4-semialdehyde + Nicotinamide adenine dinucleotide phosphate + hydrogenphosphate <=> 4-Phospho-L-aspartate + proton + Nicotinamide adenine dinucleotide phosphate - reduced | cytoplasm | 1.2.1.11 | Photobacterium_sp_SKA34__.RAST.CDS.1629 or Photobacterium_sp_SKA34__.RAST.CDS.1775 | -
choline dehydrogenase | Choline + Nicotinamide adenine dinucleotide => betaine aldehyde + proton + Nicotinamide adenine dinucleotide - reduced | cytoplasm | 1.1.1.-, 1.1.1.1 | Photobacterium_sp_SKA34__.RAST.CDS.4225 | -
betaine-aldehyde dehydrogenase | betaine aldehyde + Water + Nicotinamide adenine dinucleotide => glycine betaine + 2 proton + Nicotinamide adenine dinucleotide - reduced | cytoplasm | 1.2.1.8 | Photobacterium_sp_SKA34__.RAST.CDS.4224 | -
betaine-aldehyde dehydrogenase | betaine aldehyde + Water + Nicotinamide adenine dinucleotide phosphate => glycine betaine + 2 proton + Nicotinamide adenine dinucleotide phosphate - reduced | cytoplasm | 1.2.1.8 | Photobacterium_sp_SKA34__.RAST.CDS.4224 | -
homoserine dehydrogenase (NADH) | L-homoserine + Nicotinamide adenine dinucleotide <=> L-Aspartate 4-semialdehyde + proton + Nicotinamide adenine dinucleotide - reduced | cytoplasm | 1.1.1.3 | Photobacterium_sp_SKA34__.RAST.CDS.1393 or Photobacterium_sp_SKA34__.RAST.CDS.4504 | -
homoserine dehydrogenase (NADPH) | L-homoserine + Nicotinamide adenine dinucleotide phosphate <=> L-Aspartate 4-semialdehyde + proton + Nicotinamide adenine dinucleotide phosphate - reduced | cytoplasm | 1.1.1.3 | Photobacterium_sp_SKA34__.RAST.CDS.1393 or Photobacterium_sp_SKA34__.RAST.CDS.4504 | -
homoserine kinase | ATP + L-homoserine => ADP + proton + O-phosphonato-L-homoserine(2-) | cytoplasm | 2.7.1.39 | Photobacterium_sp_SKA34__.RAST.CDS.1394 | -
Threonine Synthase | Water + O-phosphonato-L-homoserine(2-) => hydrogenphosphate + L-threonine | cytoplasm | 4.2.3.1 | Photobacterium_sp_SKA34__.RAST.CDS.1395 | -
Threonine aldolase | L-threonine => Acetaldehyde + Glycine | cytoplasm | - | Photobacterium_sp_SKA34__.RAST.CDS.3026 | -
glycine-cleavage complex | Glycine + proton + Lipoylprotein => S-Aminomethyldihydrolipoylprotein + Carbon dioxide | cytoplasm | 1.4.4.2 | Photobacterium_sp_SKA34__.RAST.CDS.2906 | -
glycine cleavage complex | S-Aminomethyldihydrolipoylprotein + 5,6,7,8-Tetrahydrofolate => Dihydrolipolprotein + 5,10-Methylenetetrahydrofolate + Ammonium | cytoplasm | 2.1.2.10 | (Photobacterium_sp_SKA34__.RAST.CDS.2905 or Photobacterium_sp_SKA34__.RAST.CDS.519) and Photobacterium_sp_SKA34__.RAST.CDS.2903 | -
glycine-cleavage complex | Dihydrolipolprotein + Nicotinamide adenine dinucleotide => proton + Lipoylprotein + Nicotinamide adenine dinucleotide - reduced | cytoplasm | 1.8.1.4 | Photobacterium_sp_SKA34__.RAST.CDS.648 or (Photobacterium_sp_SKA34__.RAST.CDS.2906 and (Photobacterium_sp_SKA34__.RAST.CDS.2905 or Photobacterium_sp_SKA34__.RAST.CDS.519)) or unknown genes and (Photobacterium_sp_SKA34__.RAST.CDS.2905 or Photobacterium_sp_SKA34__.RAST.CDS.519)) | -
Glycine Hydroxymethyltransferase, Reversible | L-serine + 5,6,7,8-Tetrahydrofolate <=> Glycine + Water + 5,10-Methylenetetrahydrofolate | cytoplasm | 2.1.2.1 | Photobacterium_sp_SKA34__.RAST.CDS.846 | -
glycine C-acetyltransferase | Acetyl-CoA + Glycine <=> L-2-amino-3-oxobutanoic acid + Coenzyme A | cytoplasm | 2.3.1.29 | Photobacterium_sp_SKA34__.RAST.CDS.2473 | -
L-threonine dehydrogenase | Nicotinamide adenine dinucleotide + L-threonine => L-2-amino-3-oxobutanoic acid + proton + Nicotinamide adenine dinucleotide - reduced | cytoplasm | 1.1.1.103 | Photobacterium_sp_SKA34__.RAST.CDS.2472 | -
L-Threonine Deaminase | L-threonine => 2-Oxobutanoate + Ammonium | cytoplasm | 4.3.1.19 | Photobacterium_sp_SKA34__.RAST.CDS.324 | -
3-Phospho-D-glycerateNAD+ 2-oxidoreductase | 3-Phospho-D-glycerate + Nicotinamide adenine dinucleotide <=> 3-phosphonatooxypyruvate(3-) + proton + Nicotinamide adenine dinucleotide - reduced | cytoplasm | 1.1.1.95 | Photobacterium_sp_SKA34__.RAST.CDS.596 or Photobacterium_sp_SKA34__.RAST.CDS.63 | -
Phosphoserine Transaminase | 3-phosphonatooxypyruvate(3-) + L-glutamate => 2-Oxoglutarate + O-Phospho-L-serine | cytoplasm | 2.6.1.52 | Photobacterium_sp_SKA34__.RAST.CDS.1244 | -
Phosphoserine Phosphatase (L-Serine) | Water + O-Phospho-L-serine => hydrogenphosphate + L-serine | cytoplasm | 3.1.3.3 | Photobacterium_sp_SKA34__.RAST.CDS.3121 or Photobacterium_sp_SKA34__.RAST.CDS.1471 | -
serine-pyruvate aminotransferase | Pyruvate + L-serine <=> L-alanine + 3-hydroxypyruvate | cytoplasm | 2.6.1.51 | Photobacterium_sp_SKA34__.RAST.CDS.755 and Photobacterium_sp_SKA34__.RAST.CDS.755 | -
glycerate dehydrogenase | proton + 3-hydroxypyruvate + Nicotinamide adenine dinucleotide - reduced <=> D-glycerate + Nicotinamide adenine dinucleotide | cytoplasm | 1.1.1.29 | Photobacterium_sp_SKA34__.RAST.CDS.1280 | -
Glycerate dehydrogenase (NADP) | proton + 3-hydroxypyruvate + Nicotinamide adenine dinucleotide phosphate - reduced <=> D-glycerate + Nicotinamide adenine dinucleotide phosphate | cytoplasm | 1.1.1.79, 1.1.1.81 | Photobacterium_sp_SKA34__.RAST.CDS.1280 | -